One subsystem of AGORA2 Bacteroides sp 3 1 19, a genome-scale metabolic model of Bacteroides sp 3 1 19, version 2.01: 23 reactions and 41 genes.

1. Acetyl Coenzyme A Synthetase, EC 6.2.1.1
   Acetate + ATP + CoA → Acetyl-CoA + AMP + Diphosphate  (cytosol)
   Genes: 469592.4.peg.2387

2. pyruvate dehydrogenase (dihydrolipoamide) reversible, EC 2.3.1.12
   S-Acetyldihydrolipoamide + CoA ⇌ Acetyl-CoA + dihydrolipoamide  (cytosol)
   Genes: 469592.4.peg.1494

3. pyruvate dehydrogenase (dihydrolipoamide dehydrogenase), EC 1.8.1.4
   dihydrolipoamide + NAD+ → H+ + lipoamide + NADH  (cytosol)
   Genes: 469592.4.peg.1453 or 469592.4.peg.1496 or 469592.4.peg.910

4. Enolase, EC 4.2.1.11
   D-Glycerate 2-phosphate ⇌ H2O + Phosphoenolpyruvate  (cytosol)
   Genes: 469592.4.1996_3.peg or 469592.4.261_3.peg

5. Pyruvate Kinase, EC 2.7.1.40
   ADP + H+ + Phosphoenolpyruvate → ATP + Pyruvate  (cytosol)
   Genes: 469592.4.169_36.peg

6. Pyruvate,phosphate dikinase., EC 2.7.9.1
   ATP + phosphate + Pyruvate → AMP + H+ + Phosphoenolpyruvate + Diphosphate  (cytosol)
   Genes: 469592.4.peg.1803

7. aldose 1-epimerase (glucose), reversible, EC 5.1.3.3
   beta D-glucose ⇌ D-glucose  (cytosol)
   Genes: 469592.4.peg.1286 or 469592.4.peg.645

8. Hexokinase (D-Glucose:ATP), EC 2.7.1.1, 2.7.1.2
   ATP + D-glucose → ADP + D-Glucose 6-phosphate + H+  (cytosol)
   Genes: 469592.4.peg.11 or 469592.4.peg.1322 or 469592.4.peg.159 or 469592.4.peg.2933 or 469592.4.peg.468

9. alpha-D-Glucose 6-phosphate ketol-isomerase, EC 5.3.1.9
   D-Glucose 6-phosphate ⇌ beta-D-glucose 6-phosphate  (cytosol)
   Genes: 469592.4.peg.160 or 469592.4.peg.3430

10. beta-D-Glucose 6-phosphate ketol-isomerase, EC 5.3.1.9
   beta-D-glucose 6-phosphate ⇌ D-Fructose 6-phosphate  (cytosol)
   Genes: 469592.4.peg.160 or 469592.4.peg.3430

11. Phosphofructokinase, EC 2.7.1.11
   ATP + D-Fructose 6-phosphate → ADP + D-Fructose 1,6-bisphosphate + H+  (cytosol)
   Genes: 469592.4.384_22.peg or 469592.4.3991_22.peg or 469592.4.636_22.peg

12. Fructose-Bisphosphate Aldolase, EC 4.1.2.13
   D-Fructose 1,6-bisphosphate ⇌ Dihydroxyacetone phosphate + Glyceraldehyde 3-phosphate  (cytosol)
   Genes: 469592.4.2360_5.peg or 469592.4.2646_4.peg or 469592.4.388_4.peg

13. Triose-Phosphate Isomerase, EC 5.3.1.1
   Dihydroxyacetone phosphate ⇌ Glyceraldehyde 3-phosphate  (cytosol)
   Genes: 469592.4.3106_45.peg

14. Glyceraldehyde-3-Phosphate Dehydrogenase, EC 1.2.1.12, 1.2.1.59
   Glyceraldehyde 3-phosphate + NAD+ + phosphate ⇌ 3-Phospho-D-glyceroyl phosphate + H+ + NADH  (cytosol)
   Genes: 469592.4.3568_11.peg

15. Phosphoglycerate Kinase, EC 2.7.2.3
   3-Phospho-D-glycerate + ATP ⇌ 3-Phospho-D-glyceroyl phosphate + ADP  (cytosol)
   Genes: 469592.4.1480_30.peg

16. Fructose-Bisphosphatase, EC 3.1.3.11
   D-Fructose 1,6-bisphosphate + H2O → D-Fructose 6-phosphate + phosphate  (cytosol)
   Genes: 469592.4.559_9.peg

17. Pyrophosphate--fructose 6-phosphate 1-phosphotransferase, beta subunit (EC 2.7.1.90)
   D-Fructose 6-phosphate + Diphosphate → D-Fructose 1,6-bisphosphate + H+ + phosphate  (cytosol)
   Genes: 469592.4.2605_26.peg

18. Glucose-6-Phosphate Isomerase, EC 5.3.1.9
   D-Glucose 6-phosphate ⇌ D-Fructose 6-phosphate  (cytosol)
   Genes: 469592.4.158_28.peg or 469592.4.160_27.peg or 469592.4.3430_27.peg

19. phosphoglucomutase, EC 5.4.2.2
   beta D-Glucose 1-phosphate ⇌ beta-D-glucose 6-phosphate  (cytosol)
   Genes: 469592.4.peg.3427

20. Phosphoglucomutase, EC 5.4.2.2, 5.4.2.5, 5.4.2.8
   D-Glucose 1-phosphate ⇌ D-Glucose 6-phosphate  (cytosol)
   Genes: 469592.4.peg.2192

21. ATPD-glucose 6-phosphotransferase, EC 2.7.1.1
   ATP + beta D-glucose → ADP + beta-D-glucose 6-phosphate + H+  (cytosol)
   Genes: 469592.4.peg.11 or 469592.4.peg.1322 or 469592.4.peg.159 or 469592.4.peg.2933 or 469592.4.peg.468

22. Phosphofructokinase, EC 2.7.1.11
   ATP + D-Tagatose 6-phosphate → ADP + H+ + D-Tagatose 1,6-biphosphate  (cytosol)
   Genes: 469592.4.peg.384 or 469592.4.peg.3991 or 469592.4.peg.636

23. Phosphoglycerate Mutase, EC 5.4.2.1, 5.4.2.11, 5.4.2.12
   D-Glycerate 2-phosphate ⇌ 3-Phospho-D-glycerate  (cytosol)
   Genes: 469592.4.1405_33.peg or 469592.4.3147_34.peg or 469592.4.3176_33.peg or 469592.4.387_33.peg

Subsystem: Glycolysis/gluconeogenesis